Protein export - Hydrogenophaga sp. SL48
KEGG pathway hyx03060
Organism: Hydrogenophaga sp. SL48 (Prokaryotes > Bacteria > Betaproteobacteria > Hydrogenophaga)
Projected from a reference pathway through KEGG orthologs, so not all of it need apply to this organism.
Only part of this genome's gene assignments is listed here.
Class: Genetic Information Processing > Folding, sorting and degradation

Genes:
arsA (IM738_12710): arsenite/tail-anchored protein-transporting ATPase [K01551; EC 7.3.2.7, 7.3.-.-]
ffs (IM738_07020): signal recognition particle 4.5S RNA [K01983]
secG (IM738_13505): preprotein translocase subunit SecG [K03075]
